EMBL GEMs Lactobacillus paracasei ATCC 334: Transport, extracellular
Organism: Lactobacillus paracasei ATCC 334
40 reactions and 17 genes.
The model file names no subsystems; reactions are grouped by the subsystem or pathway that their identifiers have in BiGG, VMH, KEGG or MetaCyc, so a group may be only a fragment of its pathway.

reaction | equation | compartment | EC | gene rule | PMID
Acetaldehyde reversible transport | Acetaldehyde [extracellular space] <-> Acetaldehyde [cytosol] | several | - | none (spontaneous) | -
N-acetylneuraminate proton symport | N-Acetylneuraminate [extracellular space] + H+ [extracellular space] -> N-Acetylneuraminate [cytosol] + H+ [cytosol] | several | - | YP_807528.1 | -
D arabinose reversible transport | D Arabinose [extracellular space] <-> D Arabinose [cytosol] | several | - | - | -
L arganine reversible transport via proton symport | L-Arginine [extracellular space] + H+ [extracellular space] -> L-Arginine [cytosol] + H+ [cytosol] | several | - | YP_806806.1 | -
Benzoate transport (diffusion) | Benzoate [extracellular space] <-> Benzoate [cytosol] | several | - | none (spontaneous) | -
Choline transport via proton symport | Choline [extracellular space] + H+ [extracellular space] <-> Choline [cytosol] + H+ [cytosol] | several | - | - | -
Citrate reversible transport via symport | Citrate [extracellular space] + H+ [extracellular space] -> Citrate [cytosol] + H+ [cytosol] | several | - | YP_807066.1 | -
CO2 transporter via diffusion | CO2 [extracellular space] <-> CO2 [cytosol] | several | - | none (spontaneous) | -
Carnitine/butyrobetaine antiporter | Gamma-butyrobetaine [cytosol] + L-Carnitine [extracellular space] -> L-Carnitine [cytosol] + Gamma-butyrobetaine [extracellular space] | several | - | - | -
D lactate transport via proton symport | H+ [extracellular space] + D-Lactate [extracellular space] <-> H+ [cytosol] + D-Lactate [cytosol] | several | - | - | -
Deoxyribose transport via ABC system | ATP [cytosol] + H2O [cytosol] + Deoxyribose [extracellular space] -> ADP [cytosol] + H+ [cytosol] + Phosphate [cytosol] + Deoxyribose [cytosol] | several | - | - | -
Ethanolamine transport via diffusion  extracellular | Ethanolamine [extracellular space] <-> Ethanolamine [cytosol] | several | - | - | -
Glyceraldehyde facilitated diffusion | D-Glyceraldehyde [extracellular space] <-> D-Glyceraldehyde [cytosol] | several | - | YP_805943.1 | -
Glycerol transport via channel | Glycerol [cytosol] <-> Glycerol [extracellular space] | several | - | YP_805943.1 or YP_806079.1 | -
Glycine reversible transport via proton symport | Glycine [extracellular space] + H+ [extracellular space] <-> Glycine [cytosol] + H+ [cytosol] | several | - | YP_805925.1 or YP_806268.1 | -
Guanine reversible transport via proton symport | Guanine [extracellular space] + H+ [extracellular space] -> Guanine [cytosol] + H+ [cytosol] | several | - | YP_805457.1 | -
H2O transport via diffusion | H2O [extracellular space] <-> H2O [cytosol] | several | - | none (spontaneous) | -
H2St | Hydrogen sulfide [extracellular space] <-> Hydrogen sulfide [cytosol] | several | - | none (spontaneous) | -
Hypoxanthine reversible transport via proton symport | H+ [extracellular space] + Hypoxanthine [extracellular space] -> H+ [cytosol] + Hypoxanthine [cytosol] | several | - | YP_805457.1 | -
L-idonate transport via proton symport, reversible | H+ [extracellular space] + L-Idonate [extracellular space] <-> H+ [cytosol] + L-Idonate [cytosol] | several | 3.6.3 | - | -
Potassium reversible transport  via proton symport | H+ [extracellular space] + Potassium [extracellular space] -> H+ [cytosol] + Potassium [cytosol] | several | - | YP_807519.1 | -
Lactose transport via proton symport | H+ [extracellular space] + Lactose [extracellular space] <-> H+ [cytosol] + Lactose [cytosol] | several | - | - | -
L lactate reversible transport via proton symport | H+ [extracellular space] + L-Lactate [extracellular space] <-> H+ [cytosol] + L-Lactate [cytosol] | several | - | YP_807528.1 | -
L lysine reversible transport via proton symport | H+ [extracellular space] + L-Lysine [extracellular space] -> H+ [cytosol] + L-Lysine [cytosol] | several | - | YP_807040.1 | -
Nicotinic acid transport | Nicotinate [extracellular space] -> Nicotinate [cytosol] | several | - | - | -
Sodium proton antiporter  HNA is 11 | Sodium [cytosol] + H+ [extracellular space] -> H+ [cytosol] + Sodium [extracellular space] | several | - | YP_806242.1 or YP_807187.1 | -
Sodium proton antiporter (H:NA is 1.5) | 2 Sodium [cytosol] + 3 H+ [extracellular space] -> 3 H+ [cytosol] + 2 Sodium [extracellular space] | several | - | YP_805927.1 | -
Ammonia reversible transport | Ammonium [extracellular space] <-> Ammonium [cytosol] | several | - | YP_805936.1 (can also be spontaneous) | -
Nmntp | H+ [extracellular space] + NMN [extracellular space] -> H+ [cytosol] + NMN [cytosol] | several | - | - | -
O2 transport  diffusion | O2 [extracellular space] <-> O2 [cytosol] | several | - | none (spontaneous) | -
Pantothenate sodium symporter | Sodium [extracellular space] + (R)-Pantothenate [extracellular space] <-> Sodium [cytosol] + (R)-Pantothenate [cytosol] | several | - | - | -
Putrescine/ornithine antiporter | Ornithine [cytosol] + Putrescine [extracellular space] <-> Putrescine [cytosol] + Ornithine [extracellular space] | several | - | - | -
Pyruvate transport in via proton symport | H+ [extracellular space] + Pyruvate [extracellular space] <-> H+ [cytosol] + Pyruvate [cytosol] | several | - | YP_807528.1 | -
L-serine via sodium symport | Sodium [extracellular space] + L-Serine [extracellular space] -> Sodium [cytosol] + L-Serine [cytosol] | several | - | YP_805916.1 | -
Spermidine transport out via proton antiport | Spermidine [cytosol] + H+ [extracellular space] -> H+ [cytosol] + Spermidine [extracellular space] | several | - | YP_805727.1 | -
Succinate transport via proton symport | H+ [extracellular space] + Succinate [extracellular space] <-> H+ [cytosol] + Succinate [cytosol] | several | - | - | -
Thiamine transport in via proton symport | H+ [extracellular space] + Thiamin [extracellular space] -> H+ [cytosol] + Thiamin [cytosol] | several | - | - | -
L-threonine  via sodium symport | Sodium [extracellular space] + L-Threonine [extracellular space] -> Sodium [cytosol] + L-Threonine [cytosol] | several | - | YP_805916.1 | -
Urea transport via facilitate diffusion | Urea [extracellular space] <-> Urea [cytosol] | several | - | YP_805943.1 | -
Xanthine reversible transport | Xanthine [extracellular space] <-> Xanthine [cytosol] | several | - | YP_806351.1 | -

Genes: YP_807528.1, YP_806806.1, YP_807066.1, YP_805943.1, YP_806079.1, YP_805925.1, YP_806268.1, YP_805457.1, YP_807519.1, YP_807040.1, YP_806242.1, YP_807187.1, YP_805927.1, YP_805936.1, YP_805916.1, YP_805727.1, YP_806351.1